One subsystem of Path2Models BMID000000142212, a genome-scale metabolic model of Staphylococcus aureus subsp. aureus 11819-97: 1 reaction and 1 gene.
The model assigns no subsystems; reactions are grouped by the KEGG pathway of their KEGG reaction, so a group may be only a fragment of its pathway. Arrows are two-way because the pipeline did not curate directions.

reaction | equation | compartment | EC | gene rule | PMID
farnesyl-diphosphate:farnesyl-diphosphate farnesyltransferase | 2 Farnesyl diphosphate <=> diphosphate(3-) + presqualene diphosphate | intracellular | 2.5.1.-, 2.5.1.103, 2.5.1.21, 2.5.1.96 | MS7_2569 | -

Subsystem: Sesquiterpenoid and triterpenoid biosynthesis